Phosphotransferase system (PTS) - Dactylosporangium vinaceum NRRL B-16293
KEGG pathway dmat02060
Organism: Dactylosporangium vinaceum NRRL B-16293 (Prokaryotes > Bacteria > Actinomycetota > Dactylosporangium)
The steps and any description are KEGG's general ones. This genome's genes are matched to them by orthology.
Class: Environmental Information Processing > Membrane transport

Interactions and regulation (reference wiring, genes placed by orthology)
  pfkB is linked to beta-D-Fructose 1,6-bisphosphate (relation type not given).
  Mannitol is linked to Dmats_22535 [cmtB]/Dmats_22525 [mtlA] (relation type not given).
  Dmats_22535 [cmtB]/Dmats_22525 [mtlA] is linked to D-Mannitol 1-phosphate (relation type not given).

Genes
  pfkB (Dmats_22520): 1-phosphofructokinase [K00882; EC 2.7.1.56]
  Dmats_22535: PTS sugar transporter subunit IIA [K02798; EC 2.7.1.197]
  Dmats_22525: PTS mannitol transporter subunit IICB [K02800; EC 2.7.1.197]
  ptsP (Dmats_22550): phosphoenolpyruvate--protein phosphotransferase [K08483; EC 2.7.3.9]
